MCF7model (SysBioChalmers/EnzymeConstrained_humanModels): Fatty acid activation (cytosolic)
Organism: Homo sapiens
59 reactions and 5 genes.

1. Long-Chain-Fatty-Acid Coenzyme A Ligase, EC 6.2.1.3
   AMP + lauroyl-CoA + PPi <=> ATP + CoA + lauric acid  (cytosol)
   Genes: ACSL3 or SLC27A2 or ACSL1

2. Long-Chain-Fatty-Acid Coenzyme A Ligase, EC 6.2.1.3
   AMP + PPi + tridecanoyl-CoA <=> ATP + CoA + tridecylic acid  (cytosol)
   Genes: ACSL3 or SLC27A2 or ACSL1

3. HMR_0196, EC 6.2.1.3
   AMP + myristoyl-CoA + PPi <=> ATP + CoA + myristic acid  (cytosol)
   Genes: ACSL3 or SLC27A2 or ACSL1

4. Long-Chain-Fatty-Acid Coenzyme A Ligase, EC 6.2.1.3
   (9E)-tetradecenoic acid + ATP + CoA <=> (9E)-tetradecenoyl-CoA + AMP + PPi  (cytosol)
   Genes: ACSL3 or SLC27A2 or ACSL1

5. Long-Chain-Fatty-Acid Coenzyme A Ligase, EC 6.2.1.3
   (7Z)-tetradecenoic acid + ATP + CoA <=> (7Z)-tetradecenoyl-CoA + AMP + PPi  (cytosol)
   Genes: ACSL3 or SLC27A2 or ACSL1

6. Long-Chain-Fatty-Acid Coenzyme A Ligase, EC 6.2.1.3
   5-tetradecenoyl-CoA + AMP + PPi <=> ATP + CoA + physeteric acid  (cytosol)
   Genes: ACSL3 or SLC27A2 or ACSL1

7. HMR_0213, EC 6.2.1.3
   AMP + pentadecanoyl-CoA + PPi <=> ATP + CoA + pentadecylic acid  (cytosol)
   Genes: ACSL3 or SLC27A2 or ACSL1

8. HMR_0217, EC 6.2.1.3
   AMP + palmitoyl-CoA + PPi <=> ATP + CoA + palmitate  (cytosol)
   Genes: ACSL3 or SLC27A2 or ACSL1

9. HMR_0226, EC 6.2.1.3
   AMP + palmitoleoyl-CoA + PPi <=> ATP + CoA + palmitolate  (cytosol)
   Genes: ACSL3 or SLC27A2 or ACSL1

10. Long-Chain-Fatty-Acid Coenzyme A Ligase, EC 6.2.1.3
   7-hexadecenoyl-CoA + AMP + PPi <=> 7-palmitoleic acid + ATP + CoA  (cytosol)
   Genes: ACSL3 or SLC27A2 or ACSL1

11. HMR_0237, EC 6.2.1.3
   AMP + heptadecanoyl-CoA + PPi <=> ATP + CoA + margaric acid  (cytosol)
   Genes: ACSL3 or SLC27A2 or ACSL1

12. Long-Chain-Fatty-Acid Coenzyme A Ligase, EC 6.2.1.3
   (10Z)-heptadecenoic acid + ATP + CoA <=> (10Z)-heptadecenoyl-CoA + AMP + PPi  (cytosol)
   Genes: ACSL3 or SLC27A2 or ACSL1

13. Long-Chain-Fatty-Acid Coenzyme A Ligase, EC 6.2.1.3
   9-heptadecenoyl-CoA + AMP + PPi <=> 9-heptadecylenic acid + ATP + CoA  (cytosol)
   Genes: ACSL3 or SLC27A2 or ACSL1

14. HMR_0249, EC 6.2.1.3
   AMP + PPi + stearoyl-CoA <=> ATP + CoA + stearate  (cytosol)
   Genes: ACOT2 or ACSL3 or SLC27A2 or ACSL1 or ACOT4

15. Long-Chain-Fatty-Acid Coenzyme A Ligase, EC 6.2.1.3
   (13Z)-octadecenoic acid + ATP + CoA <=> (13Z)-octadecenoyl-CoA + AMP + PPi  (cytosol)
   Genes: ACSL3 or SLC27A2 or ACSL1

16. Long-Chain-Fatty-Acid Coenzyme A Ligase, EC 6.2.1.3
   (13Z)-octadecenoyl-CoA + AMP + PPi <=> (7Z)-octadecenoic acid + ATP + CoA  (cytosol)
   Genes: ACSL3 or SLC27A2 or ACSL1

17. HMR_0259, EC 6.2.1.3
   AMP + cis-vaccenoyl-CoA + PPi <=> ATP + cis-vaccenic acid + CoA  (cytosol)
   Genes: ACSL3 or SLC27A2 or ACSL1

18. HMR_0263, EC 6.2.1.3
   ATP + CoA + oleate => AMP + oleoyl-CoA + PPi  (cytosol)
   Genes: ACSL3 or SLC27A2 or ACSL1

19. Long-Chain-Fatty-Acid Coenzyme A Ligase, EC 6.2.1.3
   (9E)-octadecenoyl-CoA + AMP + PPi <=> ATP + CoA + elaidate  (cytosol)
   Genes: ACSL3 or SLC27A2 or ACSL1

20. HMR_0275, EC 6.2.1.3
   (6Z,9Z)-octadecadienoic acid + ATP + CoA <=> (6Z,9Z)-octadecadienoyl-CoA + AMP + PPi  (cytosol)
   Genes: ACSL3 or SLC27A2 or ACSL1

21. Long-Chain-Fatty-Acid Coenzyme A Ligase, EC 6.2.1.3
   AMP + nonadecanoyl-CoA + PPi <=> ATP + CoA + nonadecylic acid  (cytosol)
   Genes: ACSL3 or SLC27A2 or ACSL1

22. HMR_0283, EC 6.2.1.3
   AMP + eicosanoyl-CoA + PPi <=> ATP + CoA + eicosanoate  (cytosol)
   Genes: ACSL3 or SLC27A2 or ACSL1

23. Long-Chain-Fatty-Acid Coenzyme A Ligase, EC 6.2.1.3
   (13Z)-eicosenoic acid + ATP + CoA <=> (13Z)-eicosenoyl-CoA + AMP + PPi  (cytosol)
   Genes: ACSL3 or SLC27A2 or ACSL1

24. Long-Chain-Fatty-Acid Coenzyme A Ligase, EC 6.2.1.3
   (11Z)-eicosenoyl-CoA + AMP + PPi <=> ATP + cis-gondoic acid + CoA  (cytosol)
   Genes: ACSL3 or SLC27A2 or ACSL1

25. Long-Chain-Fatty-Acid Coenzyme A Ligase, EC 6.2.1.3
   9-eicosenoic acid + ATP + CoA <=> 9-eicosenoyl-CoA + AMP + PPi  (cytosol)
   Genes: ACSL3 or SLC27A2 or ACSL1

26. Long-Chain-Fatty-Acid Coenzyme A Ligase, EC 6.2.1.3
   (8Z,11Z)-eicosadienoyl-CoA + AMP + PPi <=> 8,11-eicosadienoic acid + ATP + CoA  (cytosol)
   Genes: ACSL3 or SLC27A2 or ACSL1

27. Long-Chain-Fatty-Acid Coenzyme A Ligase, EC 6.2.1.3
   (5Z,8Z,11Z)-eicosatrienoyl-CoA + AMP + PPi <=> ATP + CoA + mead acid  (cytosol)
   Genes: ACSL3 or SLC27A2 or ACSL1

28. Long-Chain-Fatty-Acid Coenzyme A Ligase, EC 6.2.1.3
   AMP + heneicosanoyl-CoA + PPi <=> ATP + CoA + henicosanoic acid  (cytosol)
   Genes: ACSL3 or SLC27A2 or ACSL1

29. HMR_0313, EC 6.2.1.3
   AMP + docosanoyl-CoA + PPi <=> ATP + behenic acid + CoA  (cytosol)
   Genes: ACSL3 or SLC27A2 or ACSL1

30. Long-Chain-Fatty-Acid Coenzyme A Ligase, EC 6.2.1.3
   (13Z)-docosenoyl-CoA + AMP + PPi <=> ATP + cis-erucic acid + CoA  (cytosol)
   Genes: ACSL3 or SLC27A2 or ACSL1

31. Long-Chain-Fatty-Acid Coenzyme A Ligase, EC 6.2.1.3
   (11Z)-docosenoyl-CoA + AMP + PPi <=> ATP + cis-cetoleic acid + CoA  (cytosol)
   Genes: ACSL3 or SLC27A2 or ACSL1

32. Long-Chain-Fatty-Acid Coenzyme A Ligase, EC 6.2.1.3
   AMP + PPi + tricosanoyl-CoA <=> ATP + CoA + tricosanoic acid  (cytosol)
   Genes: ACSL3 or SLC27A2 or ACSL1

33. HMR_0331, EC 6.2.1.3
   AMP + PPi + tetracosanoyl-CoA <=> ATP + CoA + lignocerate  (cytosol)
   Genes: ACSL3 or SLC27A2 or ACSL1

34. HMR_0337, EC 6.2.1.3
   (15Z)-tetracosenoyl-CoA + AMP + PPi <=> ATP + CoA + nervonic acid  (cytosol)
   Genes: ACSL3 or SLC27A2 or ACSL1

35. HMR_0341, EC 6.2.1.3
   AMP + hexacosanoyl-CoA + PPi <=> ATP + cerotic acid + CoA  (cytosol)
   Genes: ACSL3 or SLC27A2 or ACSL1

36. Long-Chain-Fatty-Acid Coenzyme A Ligase, EC 6.2.1.3
   AMP + hexacosenoyl-CoA + PPi <=> ATP + CoA + ximenic acid  (cytosol)
   Genes: ACSL3 or SLC27A2 or ACSL1

37. HMR_0349, EC 6.2.1.3
   AMP + linolenoyl-CoA + PPi <=> ATP + CoA + linolenate  (cytosol)
   Genes: ACSL3 or SLC27A2 or ACSL1

38. HMR_0353, EC 6.2.1.3
   (6Z,9Z,12Z,15Z)-octadecatetraenoyl-CoA + AMP + PPi <=> ATP + CoA + stearidonic acid  (cytosol)
   Genes: ACSL3 or SLC27A2 or ACSL1

39. HMR_0357, EC 6.2.1.3
   (8Z,11Z,14Z,17Z)-eicosatetraenoyl-CoA + AMP + PPi <=> ATP + CoA + omega-3-arachidonic acid  (cytosol)
   Genes: ACSL3 or SLC27A2 or ACSL1

40. HMR_0361, EC 6.2.1.3
   (5Z,8Z,11Z,14Z,17Z)-eicosapentaenoyl-CoA + AMP + PPi <=> ATP + CoA + EPA  (cytosol)
   Genes: ACSL3 or SLC27A2 or ACSL1

41. HMR_0365, EC 6.2.1.3
   (7Z,10Z,13Z,16Z,19Z)-docosapentaenoyl-CoA + AMP + PPi <=> ATP + CoA + DPA  (cytosol)
   Genes: ACSL3 or SLC27A2 or ACSL1

42. HMR_0369, EC 6.2.1.3
   (9Z,12Z,15Z,18Z,21Z)-TPA + ATP + CoA <=> (9Z,12Z,15Z,18Z,21Z)-tetracosapentaenoyl-CoA + AMP + PPi  (cytosol)
   Genes: ACSL3 or SLC27A2 or ACSL1

43. HMR_0373, EC 6.2.1.3
   (6Z,9Z,12Z,15Z,18Z,21Z)-THA + ATP + CoA <=> (6Z,9Z,12Z,15Z,18Z,21Z)-tetracosahexaenoyl-CoA + AMP + PPi  (cytosol)
   Genes: ACSL3 or SLC27A2 or ACSL1

44. HMR_0377, EC 6.2.1.3
   (4Z,7Z,10Z,13Z,16Z,19Z)-docosahexaenoyl-CoA + AMP + PPi <=> ATP + CoA + DHA  (cytosol)
   Genes: ACSL3 or SLC27A2 or ACSL1

45. Long-Chain-Fatty-Acid Coenzyme A Ligase, EC 6.2.1.3
   (11Z,14Z,17Z)-eicosatrienoic acid + ATP + CoA <=> (11Z,14Z,17Z)-eicosatrienoyl-CoA + AMP + PPi  (cytosol)
   Genes: ACSL3 or SLC27A2 or ACSL1

46. Long-Chain-Fatty-Acid Coenzyme A Ligase, EC 6.2.1.3
   13,16,19-docosatrienoic acid + ATP + CoA <=> 13,16,19-docosatrienoyl-CoA + AMP + PPi  (cytosol)
   Genes: ACSL3 or SLC27A2 or ACSL1

47. Long-Chain-Fatty-Acid Coenzyme A Ligase, EC 6.2.1.3
   10,13,16,19-docosatetraenoic acid + ATP + CoA <=> 10,13,16,19-docosatetraenoyl-CoA + AMP + PPi  (cytosol)
   Genes: ACSL3 or SLC27A2 or ACSL1

48. Long-Chain-Fatty-Acid Coenzyme A Ligase, EC 6.2.1.3
   12,15,18,21-tetracosatetraenoic acid + ATP + CoA <=> 12,15,18,21-tetracosatetraenoyl-CoA + AMP + PPi  (cytosol)
   Genes: ACSL3 or SLC27A2 or ACSL1

49. HMR_0397, EC 6.2.1.3
   AMP + linoleoyl-CoA + PPi <=> ATP + CoA + linoleate  (cytosol)
   Genes: ACSL3 or SLC27A2 or ACSL1

50. HMR_0401, EC 6.2.1.3
   AMP + gamma-linolenoyl-CoA + PPi <=> ATP + CoA + gamma-linolenate  (cytosol)
   Genes: ACSL3 or SLC27A2 or ACSL1

51. HMR_0405, EC 6.2.1.3
   AMP + dihomo-gamma-linolenoyl-CoA + PPi <=> ATP + CoA + dihomo-gamma-linolenate  (cytosol)
   Genes: ACSL3 or SLC27A2 or ACSL1

52. HMR_0409, EC 6.2.1.3
   AMP + arachidonyl-CoA + PPi <=> arachidonate + ATP + CoA  (cytosol)
   Genes: ACSL3 or SLC27A2 or ACSL1

53. HMR_0413, EC 6.2.1.3
   (7Z,10Z,13Z,16Z)-docosatetraenoyl-CoA + AMP + PPi <=> adrenic acid + ATP + CoA  (cytosol)
   Genes: ACSL3 or SLC27A2 or ACSL1

54. HMR_0417, EC 6.2.1.3
   (9Z,12Z,15Z,18Z)-TTA + ATP + CoA <=> (9Z,12Z,15Z,18Z)-tetracosatetraenoyl-CoA + AMP + PPi  (cytosol)
   Genes: ACSL3 or SLC27A2 or ACSL1

55. HMR_0421, EC 6.2.1.3
   (6Z,9Z,12Z,15Z,18Z)-TPA + ATP + CoA <=> (6Z,9Z,12Z,15Z,18Z)-tetracosapentaenoyl-CoA + AMP + PPi  (cytosol)
   Genes: ACSL3 or SLC27A2 or ACSL1

56. HMR_0425, EC 6.2.1.3
   (4Z,7Z,10Z,13Z,16Z)-DPA + ATP + CoA <=> (4Z,7Z,10Z,13Z,16Z)-docosapentaenoyl-CoA + AMP + PPi  (cytosol)
   Genes: ACSL3 or SLC27A2 or ACSL1

57. Long-Chain-Fatty-Acid Coenzyme A Ligase, EC 6.2.1.3
   (11Z,14Z)-eicosadienoic acid + ATP + CoA <=> (11Z,14Z)-eicosadienoyl-CoA + AMP + PPi  (cytosol)
   Genes: ACSL3 or SLC27A2 or ACSL1

58. Long-Chain-Fatty-Acid Coenzyme A Ligase, EC 6.2.1.3
   (13Z,16Z)-docosadienoic acid + ATP + CoA <=> (13Z,16Z)-docosadienoyl-CoA + AMP + PPi  (cytosol)
   Genes: ACSL3 or SLC27A2 or ACSL1

59. Long-Chain-Fatty-Acid Coenzyme A Ligase, EC 6.2.1.3
   10,13,16-docosatrienoyl-CoA + AMP + PPi <=> 10,13,16-docosatriynoic acid + ATP + CoA  (cytosol)
   Genes: ACSL3 or SLC27A2 or ACSL1